SRR22360841_bin.2 (ParkinsonLab/Chicken_microbiome): Bifidobacterium shunt
Organism: an organism or community that the file does not name
11 reactions and 3 genes.

1. ATP:pyruvate 2-O-phosphotransferase (rxn00148_c0), EC 2.7.1.40
   H+ + ADP + Phosphoenolpyruvate → ATP + Pyruvate  (cytosol)
   Genes: k141_4734_1069_17

2. ATP:acetate phosphotransferase (rxn00225_c0), EC 2.7.2.1
   ATP + Acetate ⇌ ADP + Acetylphosphate  (cytosol)
   Genes: k141_3109_6_1052

3. GTP:pyruvate 2-O-phosphotransferase (rxn00304_c0), EC 2.7.1.40
   H+ + Phosphoenolpyruvate + GDP → Pyruvate + GTP  (cytosol)
   Genes: k141_4734_1069_17

4. CTP:pyruvate 2-O-phosphotransferase (rxn00411_c0), EC 2.7.1.40
   H+ + Phosphoenolpyruvate + CDP → Pyruvate + CTP  (cytosol)
   Genes: k141_4734_1069_17

5. UTP:pyruvate 2-O-phosphotransferase (rxn00460_c0), EC 2.7.1.40
   H+ + UDP + Phosphoenolpyruvate → Pyruvate + UTP  (cytosol)
   Genes: k141_4734_1069_17

6. ITP:pyruvate 2-O-phosphotransferase (rxn00517_c0), EC 2.7.1.40
   H+ + Phosphoenolpyruvate + IDP → Pyruvate + ITP  (cytosol)
   Genes: k141_4734_1069_17

7. D-Glyceraldehyde-3-phosphate:NAD+ oxidoreductase(phosphorylating) (rxn00781_c0), EC 1.2.1.12
   Phosphate + NAD + Glyceraldehyde3-phosphate ⇌ H+ + NADH + 1,3-Bisphospho-D-glycerate  (cytosol)
   Genes: k141_11537_768_4

8. dATP:pyruvate 2-O-phosphotransferase (rxn00840_c0), EC 2.7.1.40
   H+ + Phosphoenolpyruvate + dADP → Pyruvate + dATP  (cytosol)
   Genes: k141_4734_1069_17

9. 2-Phospho-D-glycerate 2,3-phosphomutase (rxn01106_c0), EC 5.4.2.12
   2-Phospho-D-glycerate ⇌ 3-Phosphoglycerate  (cytosol)

10. dGTP:pyruvate 2-O-phosphotransferase (rxn01354_c0), EC 2.7.1.40
   H+ + Phosphoenolpyruvate + dGDP → Pyruvate + dGTP  (cytosol)
   Genes: k141_4734_1069_17

11. NTP:pyruvate O2-phosphotransferase (rxn01667_c0), EC 2.7.1.40
   H+ + Phosphoenolpyruvate + NDP → Pyruvate + NTP  (cytosol)
   Genes: k141_4734_1069_17

Genes: k141_4734_1069_17, k141_3109_6_1052, k141_11537_768_4